# beta-Lactam resistance - Nocardioides sp. WV_118_6
KEGG pathway nocw01501
Organism: Nocardioides sp. WV_118_6 (Prokaryotes > Bacteria > Actinomycetota > Nocardioides)
Derived from the reference map by orthology, which does not show that the pathway is active here.
Only part of this genome's gene assignments is listed here.
Class: Human Diseases > Drug resistance: antimicrobial

Interactions and regulation (reference wiring, genes placed by orthology):
- beta-Lactam antibiotics inhibits mrdA.

Genes:
- mrdA (ABFU82_12410): penicillin-binding protein 2 [K05515; EC 3.4.16.4]
